Path2Models BMID000000142692: Pentose phosphate pathway
Organism: Borrelia afzelii HLJ01
11 reactions and 9 genes.
The model assigns no subsystems; reactions are grouped by the KEGG pathway of their KEGG reaction, so a group may be only a fragment of its pathway. Arrows are two-way because the pipeline did not curate directions.

1. D-fructose-1,6-bisphosphate D-glyceraldehyde-3-phosphate-lyase (glycerone-phosphate-forming), EC 4.1.2.13
   D-fructofuranose 1,6-bisphosphate(4-) ⇌ D-glyceraldehyde 3-phosphate + glycerone phosphate  (intracellular)
   Genes: BafHLJ01_0487

2. ATP:D-fructose-6-phosphate 1-phosphotransferase, EC 2.7.1.11
   H(+) + D-fructofuranose 1,6-bisphosphate(4-) + ADP ⇌ ATP + beta-D-fructofuranose 6-phosphate(2-)  (intracellular)
   Genes: BafHLJ01_0798

3. alpha-D-Glucose 6-phosphate ketol-isomerase, EC 5.3.1.9
   beta-D-fructofuranose 6-phosphate(2-) ⇌ alpha-D-glucose 6-phosphate(2-)  (intracellular)
   Genes: BafHLJ01_0801

4. alpha-D-Glucose 6-phosphate ketol-isomerase, EC 5.1.3.15, 5.3.1.9
   alpha-D-glucose 6-phosphate(2-) ⇌ beta-D-glucose 6-phosphate(2-)  (intracellular)
   Genes: BafHLJ01_0801

5. D-glucose-6-phosphate:NADP+ 1-oxidoreductase, EC 1.1.1.49
   H(+) + 6-O-phosphono-D-glucono-1,5-lactone + NADPH ⇌ NADP(+) + beta-D-glucose 6-phosphate(2-)  (intracellular)
   Genes: BafHLJ01_0703

6. 6-phospho-D-gluconate:NADP+ 2-oxidoreductase (decarboxylating), EC 1.1.1.-, 1.1.1.44
   CO(2) + D-ribulose 5-phosphate(2-) + NADPH ⇌ 6-phosphonatooxy-D-gluconate + NADP(+)  (intracellular)
   Genes: BafHLJ01_0613 or BafHLJ01_0614

7. 6-Phospho-D-glucono-1,5-lactone lactonohydrolase, EC 3.1.1.31
   H2O + 6-O-phosphono-D-glucono-1,5-lactone ⇌ H(+) + 6-phosphonatooxy-D-gluconate  (intracellular)
   Genes: BafHLJ01_0241

8. D-Fructose-1,6-bisphosphate 1-phosphohydrolase, EC 3.1.3.11
   H2O + D-fructofuranose 1,6-bisphosphate(4-) ⇌ beta-D-fructofuranose 6-phosphate(2-) + phosphate  (intracellular)
   Genes: BafHLJ01_0798

9. ADP:D-fructose-6-phosphate 1-phosphotransferase, EC 2.7.1.146
   H(+) + AMP + D-fructofuranose 1,6-bisphosphate(4-) ⇌ ADP + beta-D-fructofuranose 6-phosphate(2-)  (intracellular)
   Genes: BafHLJ01_0798

10. ATP:D-ribose-5-phosphate diphosphotransferase, EC 2.7.6.1
   H(+) + AMP + 5-phosphoribosyl diphosphate ⇌ ATP + D-ribose 5-phosphate  (intracellular)
   Genes: BafHLJ01_0592

11. D-ribose-5-phosphate aldose-ketose-isomerase, EC 5.3.1.20, 5.3.1.6
   D-ribulose 5-phosphate(2-) ⇌ D-ribose 5-phosphate  (intracellular)
   Genes: BafHLJ01_0725